# Cysteine and methionine metabolism - Staphylococcus xylosus C2a
KEGG pathway sxo00270
Organism: Staphylococcus xylosus C2a (Prokaryotes > Bacteria > Bacilli > Staphylococcus)
The steps and any description are KEGG's general ones. This genome's genes are matched to them by orthology.
Class: Metabolism > Amino acid metabolism

[Methionine biosynthesis, aspartate => homoserine => methionine (module M00017, complete in this genome)]
1. L-Aspartate => 4-Phospho-L-aspartate. ATP + L-Aspartate <=> ADP + 4-Phospho-L-aspartate (R00480, EC 2.7.2.4). Catalysed by aspartate kinase: SXYL_01480, SXYL_01558.
2. 4-Phospho-L-aspartate => L-Aspartate 4-semialdehyde. L-Aspartate 4-semialdehyde + Orthophosphate + NADP+ <=> 4-Phospho-L-aspartate + NADPH + H+ (R02291, EC 1.2.1.11). Catalysed by aspartate-semialdehyde dehydrogenase: asd (SXYL_01479).
3. L-Aspartate 4-semialdehyde <=> L-Homoserine. L-Homoserine + NAD+ <=> L-Aspartate 4-semialdehyde + NADH + H+ (R01773, EC 1.1.1.3). Catalysed by homoserine dehydrogenase: SXYL_01557. Alternatively: L-Homoserine + NADP+ <=> L-Aspartate 4-semialdehyde + NADPH + H+ (R01775, EC 1.1.1.3). Catalysed by homoserine dehydrogenase: SXYL_01557.
4. L-Homoserine <=> O-Succinyl-L-homoserine. Succinyl-CoA + L-Homoserine <=> CoA + O-Succinyl-L-homoserine (R01777, EC 2.3.1.46). Catalysed by homoserine O-acetyltransferase/O-succinyltransferase: SXYL_00012.
5. O-Succinyl-L-homoserine => L-Cystathionine. O-Succinyl-L-homoserine + L-Cysteine <=> L-Cystathionine + Succinate (R03260, EC 2.5.1.48). Catalysed by cystathionine gamma-synthase: SXYL_02641.
6. From the product of step 3: L-Homoserine => O-Phospho-L-homoserine. ATP + L-Homoserine <=> ADP + O-Phospho-L-homoserine (R01771, EC 2.7.1.39). Catalysed by homoserine kinase: thrB (SXYL_01555).
7. O-Phospho-L-homoserine => L-Cystathionine. Reaction R13363. No gene is listed for this step.
8. L-Cystathionine => L-Homocysteine. L-Cystathionine + H2O <=> L-Homocysteine + Ammonia + Pyruvate (R01286, EC 4.4.1.13). Catalysed by cysteine-S-conjugate beta-lyase: SXYL_02642.
9. L-Homocysteine => L-Methionine. 5-Methyltetrahydrofolate + L-Homocysteine <=> Tetrahydrofolate + L-Methionine (R00946, EC 2.1.1.13). Catalysed by methionine synthase / methylenetetrahydrofolate reductase (NADH): SXYL_02643. Alternatively: 5-Methyltetrahydropteroyltri-L-glutamate + L-Homocysteine <=> Tetrahydropteroyltri-L-glutamate + L-Methionine (R04405, EC 2.1.1.14). Catalysed by 5-methyltetrahydropteroyltriglutamate--homocysteine methyltransferase: metE (SXYL_02644).

[Cysteine biosynthesis, serine => cysteine (module M00021, complete in this genome)]
1. L-Serine <=> O-Acetyl-L-serine. L-Serine + Acetyl-CoA <=> O-Acetyl-L-serine + CoA (R00586, EC 2.3.1.30). Catalysed by serine O-acetyltransferase: cysE (SXYL_02392).
2. O-Acetyl-L-serine + Hydrogen sulfide => L-Cysteine. O-Acetyl-L-serine + Hydrogen sulfide <=> L-Cysteine + Acetate (R00897, EC 2.5.1.47). Catalysed by cysteine synthase: cysK (SXYL_02417).

[Cysteine biosynthesis, methionine => cysteine (module M00609, partly present)]
1. L-Methionine => S-Adenosyl-L-methionine. Orthophosphate + Diphosphate + S-Adenosyl-L-methionine <=> ATP + L-Methionine + H2O (R00177, EC 2.5.1.6). Catalysed by S-adenosylmethionine synthetase: metK (SXYL_01084).
2. S-Adenosyl-L-methionine => S-Adenosyl-L-homocysteine. Reaction R10404. No gene is listed for this step.
3. S-Adenosyl-L-homocysteine => S-Ribosyl-L-homocysteine. S-Adenosyl-L-homocysteine + H2O <=> S-Ribosyl-L-homocysteine + Adenine (R00194, EC 3.2.2.9). Catalysed by adenosylhomocysteine nucleosidase: mtnN (SXYL_01258).
4. S-Ribosyl-L-homocysteine => L-Homocysteine. S-Ribosyl-L-homocysteine <=> (S)-4,5-Dihydroxypentane-2,3-dione + L-Homocysteine (R01291, EC 4.4.1.21). Catalysed by S-ribosylhomocysteine lyase: luxS (SXYL_00799).
5. L-Homocysteine => L-Cystathionine. O-Acetyl-L-serine + L-Homocysteine <=> L-Cystathionine + Acetate (R10305, EC 2.5.1.134). Catalysed by cystathionine beta-synthase (O-acetyl-L-serine): cysM (SXYL_00284).
6. L-Cystathionine <=> L-Cysteine. L-Cystathionine + H2O <=> L-Cysteine + Ammonia + 2-Oxobutanoate (R01001, EC 4.4.1.1). Catalysed by cystathionine gamma-lyase / homocysteine desulfhydrase: metB (SXYL_00285).

[Further reactions]
  5'-Methylthioadenosine => 5-Methylthio-D-ribose. 5'-Methylthioadenosine + H2O <=> Adenine + 5-Methylthio-D-ribose (R01401, EC 3.2.2.9). Catalysed by adenosylhomocysteine nucleosidase: mtnN.
  5'-Methylthioadenosine => S-Methyl-5-thio-D-ribose 1-phosphate. 5'-Methylthioadenosine + Orthophosphate <=> Adenine + S-Methyl-5-thio-D-ribose 1-phosphate (R01402, EC 2.4.2.28). Catalysed by purine-nucleoside/S-methyl-5'-thioadenosine phosphorylase / adenosine deaminase: SXYL_01701.
  4-Methylthio-2-oxobutanoic acid <=> L-Methionine. L-Glutamine + 4-Methylthio-2-oxobutanoic acid <=> 2-Oxoglutaramate + L-Methionine (R12507, EC 2.6.1.117). Catalysed by L-glutamine---4-(methylsulfanyl)-2-oxobutanoate aminotransferase: SXYL_00324.
  Methanethiol => L-Methionine. O-Acetyl-L-homoserine + Methanethiol <=> L-Methionine + Acetate (R00651, EC 2.5.1.49). Catalysed by O-acetylhomoserine (thiol)-lyase: cysD (SXYL_00283).
  L-Homocysteine => L-Methionine. S-Methyl-L-methionine + L-Homocysteine <=> 2 L-Methionine (R11063, EC 2.1.1.10). Catalysed by homocysteine S-methyltransferase: mmuM (SXYL_02324).
  L-Homoserine => O-Acetyl-L-homoserine. Acetyl-CoA + L-Homoserine <=> CoA + O-Acetyl-L-homoserine (R01776, EC 2.3.1.31). Catalysed by homoserine O-acetyltransferase/O-succinyltransferase: SXYL_00012.
  O-Acetyl-L-homoserine => L-Homocysteine. O-Acetyl-L-homoserine + Hydrogen sulfide <=> L-Homocysteine + Acetate (R01287, EC 2.5.1.49). Catalysed by O-acetylhomoserine (thiol)-lyase: cysD.
  O-Acetyl-L-homoserine => L-Homocysteine. O-Acetyl-L-homoserine + Thiosulfate + Thioredoxin + H+ <=> L-Homocysteine + Sulfite + Thioredoxin disulfide + Acetate (R02026). Catalysed by cystathionine gamma-synthase: SXYL_02641; O-acetylhomoserine (thiol)-lyase: cysD.
  O-Acetyl-L-homoserine => L-Cystathionine. O-Acetyl-L-homoserine + L-Cysteine <=> L-Cystathionine + Acetate (R03217, EC 2.5.1.48). Catalysed by cystathionine gamma-synthase: SXYL_02641.
  O-Succinyl-L-homoserine => 2-Oxobutanoate. O-Succinyl-L-homoserine + H2O <=> 2-Oxobutanoate + Succinate + Ammonia (R00999, EC 2.5.1.48). Catalysed by cystathionine gamma-synthase: SXYL_02641.
  2-Oxobutanoate <=> (S)-2-Aminobutanoate. (S)-2-Aminobutanoate + 2-Oxoglutarate <=> 2-Oxobutanoate + L-Glutamate (R10991, EC 2.6.1.42). Catalysed by branched-chain amino acid aminotransferase: ilvE (SXYL_02307).
  O-Succinyl-L-homoserine => L-Homocysteine. O-Succinyl-L-homoserine + Hydrogen sulfide <=> L-Homocysteine + Succinate (R01288, EC 2.5.1.48). Catalysed by cystathionine gamma-synthase: SXYL_02641.
  L-Cysteine <=> Pyruvate. L-Cysteine + H2O <=> Hydrogen sulfide + Pyruvate + Ammonia (R00782, EC 4.4.1.1, 4.4.1.13). Catalysed by cysteine-S-conjugate beta-lyase: SXYL_02642; cystathionine gamma-lyase / homocysteine desulfhydrase: metB.
  Mercaptopyruvate => 3-Mercaptolactate. 3-Mercaptolactate + NAD+ <=> Mercaptopyruvate + NADH + H+ (R03104, EC 1.1.1.27). Catalysed by L-lactate dehydrogenase: ldh2 (SXYL_00276), ldh1 (SXYL_01103).
  D-Cysteine => Pyruvate. D-Cysteine + H2O <=> Hydrogen sulfide + Ammonia + Pyruvate (R01874, EC 4.4.1.15). Catalysed by D-cysteine desulfhydrase: SXYL_00372.
  L-Cystine => Thiocysteine. L-Cystine + H2O <=> Pyruvate + Ammonia + Thiocysteine (R02408, EC 4.4.1.1, 4.4.1.13). Catalysed by cysteine-S-conjugate beta-lyase: SXYL_02642; cystathionine gamma-lyase / homocysteine desulfhydrase: metB.
  L-Serine => Dehydroalanine. L-Serine <=> Dehydroalanine + H2O (R00590, EC 4.3.1.17). Catalysed by L-serine dehydratase: sdhB2 (SXYL_01661), sdhA1 (SXYL_02528), sdhB1 (SXYL_02529), sdhA2 (SXYL_01660).
  3-Phosphonooxypyruvate <=> 3-Phospho-D-glycerate. 3-Phospho-D-glycerate + NAD+ <=> 3-Phosphonooxypyruvate + NADH + H+ (R01513, EC 1.1.1.95). Catalysed by D-3-phosphoglycerate dehydrogenase / 2-oxoglutarate reductase: serA (SXYL_01140).
  O-Phospho-L-serine => L-Cysteine. O-Phospho-L-serine + Hydrogen sulfide <=> L-Cysteine + Orthophosphate (R07274, EC 2.5.1.47). Catalysed by cysteine synthase: cysK.
  L-Methionine S-oxide => L-Methionine. L-Methionine + Thioredoxin disulfide + H2O <=> L-Methionine S-oxide + Thioredoxin (R02025, EC 1.8.4.14). Catalysed by L-methionine (R)-S-oxide reductase: SXYL_01146.
  (2R)-3-Sulfolactate <=> 3-Sulfopyruvate. (2R)-3-Sulfolactate + NAD+ <=> 3-Sulfopyruvate + NADH + H+ (R07136, EC 1.1.1.37). Catalysed by malate dehydrogenase: mdh (SXYL_02158).

[Modules complete in this genome]
  Cysteine biosynthesis, serine => cysteine (M00021)
  Methionine biosynthesis, aspartate => homoserine => methionine (M00017)
